One subsystem of 488.146 (emmamglass/PATHGENN), a genome-scale metabolic model of Neisseria mucosa: 4 reactions and 7 genes.
The model file names no subsystems; reactions are grouped by the subsystem or pathway that their identifiers have in BiGG, VMH, KEGG or MetaCyc, so a group may be only a fragment of its pathway.
The model names genes by KEGG entries, such as nfv:FAH67_06175. These are probably homologs, not this organism's own genes.

1. cis-3-Chloro-2-propene-1-ol:NAD+ oxidoreductase, EC 1.1.1.1
   cis-3-Chloro-2-propene-1-ol + NAD ⇌ cis-3-Chloroallyl aldehyde + NADH + H+  (cytosol)
   Genes: nfv:FAH67_06175 or nel:NELON_08170 or std:SPPN_10495 or ret:RHE_PF00203 or nfv:FAH67_08100

2. rxn06890, EC 1.2.1.3
   H2O + cis-3-Chloroallyl aldehyde → cis-3-Chloroacrylic acid + 3 H+  (cytosol)
   Genes: nsf:FAH66_01885

3. Chloroacetaldehyde:NAD+ oxidoreductase, EC 1.2.1.-, 1.2.1.3
   2-Chloroethanal + H2O + NAD ⇌ Chloroacetic acid + NADH + 2 H+  (cytosol)
   Genes: nsf:FAH66_01885

4. Reduced Ferredoxin:Acetylene Oxidoreductase (Atp-Hydrolysing), EC 1.18.6.1
   Ethyne + H2O + ATP + H+ + Reducedferredoxin ⇌ Ethylene + ADP + Phosphate + Oxidizedferredoxin  (cytosol)
   Genes: blab:EYS05_10025

Subsystem: Chloroalkane and chloroalkene degradation